Propanoate metabolism in Clostridium bolteae 90A9
Subsystem of AGORA2 Clostridium bolteae 90A9, a genome-scale metabolic model of Clostridium bolteae 90A9, version 2.01. It holds 11 reactions and 21 genes.

- 2-Hydroxybutyrate + NAD+ <=> 2-Oxobutanoate + H+ + NADH in the cytosol. 2-Hydroxybutyrate:NAD+ Oxidoreductase (EC 1.1.1.27), encoded by HMPREF1085_RS27555 or HMPREF1085_RS27555 or HMPREF1085_RS13245. Rhea 36374; KEGG R01000; MetaNetX MNXR94796.
- 2-Oxobutanoate + CoA => Formate + Propanoyl-CoA in the cytosol. 2-Oxobutanoate formate lyase (EC 2.3.1.54), encoded by grcA3 or pflB or HMPREF1085_RS18595. MetaNetX MNXR3938.
- choloyl-CoA(4-) + Propanoyl-CoA <=> 3alpha,7alpha,12alpha-trihydroxy-24-oxo-5beta-cholestan-26-oyl-CoA(4-) + CoA in the cytosol. Propanoyl-CoA:acetyl-CoA C-acyltransferase, encoded by HMPREF1085_RS25820 or HMPREF1085_RS25820 or HMPREF1085_RS01470.
- phosphate + Propanoyl-CoA => CoA + Propanoyl phosphate in the cytosol. Phosphate acetyltransferase (EC 2.3.1.8), encoded by pta or HMPREF1085_RS01060 or HMPREF1085_RS01060 or pta. MetaNetX MNXR4501.
- ADP + Propanoyl phosphate <=> ATP + Propionate in the cytosol. Propionate kinase (EC 2.7.2.1), encoded by HMPREF1085_RS06460 or HMPREF1085_RS06460. MetaNetX MNXR4375.
- (S)-methylmalonyl-CoA(5-) + Pyruvate <=> Oxaloacetate + Propanoyl-CoA in the cytosol. S 2 Methyl 3 oxopropanoyl CoA pyruvate carboxyltransferase, encoded by pyrB or pyrB. MetaNetX MNXR84576.
- Malonyl-CoA + Pyruvate <=> Acetyl-CoA + Oxaloacetate in the cytosol. Malonyl CoA pyruvate carboxytransferase, encoded by pyrB or pyrB. MetaNetX MNXR14578.
- Acetoacetate + ATP + CoA => Acetoacetyl-CoA + AMP + Diphosphate in the cytosol. Acetoacetyl Coenzyme A:Acetate Coa-Transferase (EC 6.2.1.16), encoded by unknown gene and (HMPREF1085_RS24335 or HMPREF1085_RS20915 or HMPREF1085_RS10810 or HMPREF1085_RS14805 or HMPREF1085_RS10975 or HMPREF1085_RS19445). Rhea 16120; KEGG R01357; MetaNetX MNXR95136.
- ATP + H+ + Isobutyrate, 2-Methylpropanoate <=> 2-Methylpropanoyl phosphate + ADP in the cytosol. ATP:branched-chain-fatty-acid 1-phosphotransferase, encoded by HMPREF1085_RS04210 or HMPREF1085_RS24175.
- (R)-methylmalonyl-CoA(5-) <=> (S)-methylmalonyl-CoA(5-) in the cytosol. methylmalonyl-CoA epimerase (EC 5.1.99.1), encoded by HMPREF1085_RS14830. MetaNetX MNXR83385.
- CoA + 3-oxopropanoate + NADP+ <=> H+ + Malonyl-CoA + NADPH in the cytosol. 3-Oxopropanoate:NADP+ oxidoreductase (decarboxylating, CoA-acetylating), encoded by asd or asd. MetaNetX MNXR8994.